Valine, leucine and isoleucine degradation in Ligilactobacillus ruminis
Subsystem of Lactobacillus ruminis strain WC1T17 (Tjmoutinho/Lactobacillus), a genome-scale metabolic model of Ligilactobacillus ruminis. It holds 3 reactions and 1 gene.
The model file names no subsystems; reactions are grouped by the subsystem or pathway that their identifiers have in BiGG, VMH, KEGG or MetaCyc, so a group may be only a fragment of its pathway.

reaction | equation | compartment | EC | gene rule | PMID
rxn01575_c: L-Isoleucine:2-oxoglutarate aminotransferase | 2-Oxoglutarate + L-Isoleucine ⇌ L-Glutamate + 3MOP | cytosol | 2.6.1.42 | 1623_._13_._peg_._1651 | -
rxn00903_c: L-Valine:2-oxoglutarate aminotransferase | 2-Oxoglutarate + L-Valine ⇌ L-Glutamate + 3-Methyl-2-oxobutanoate | cytosol | 2.6.1.42, 2.6.1.6 | 1623_._13_._peg_._1651 | -
rxn00806_c: L-Leucine:2-oxoglutarate aminotransferase | 2-Oxoglutarate + L-Leucine ⇌ L-Glutamate + 4MOP | cytosol | 2.6.1.42, 2.6.1.6, 2.6.1.67 | 1623_._13_._peg_._1651 | -